AGORA2 Bacteroides caccae ATCC 43185: Transport, periplasmatic (part 2 of 3)
Organism: Bacteroides caccae ATCC 43185
590 reactions.

- Cytidine [periplasm] + H+ [periplasm] <=> Cytidine [cytosol] + H+ [cytosol]. Cytidine Transport in via Proton Symport, Reversible, periplasmatic, no gene assigned.
- Clonazepam [extracellular space] <=> Clonazepam [periplasm]. Clonazepam diffusion extracellular to periplasm, no gene assigned.
- Clonazepam [periplasm] <=> Clonazepam [cytosol]. Clonazepam transport, reversible, hypothetical reaction, periplasmatic, no gene assigned.
- Deaminated Amiodarone Glucuronide (M14) [extracellular space] <=> Deaminated Amiodarone Glucuronide (M14) [periplasm]. Deaminated Amiodarone Glucuronide (M14) diffusion extracellular to periplasm, no gene assigned.
- Deaminated Amiodarone (M5) [extracellular space] <=> Deaminated Amiodarone (M5) [periplasm]. Deaminated Amiodarone (M5) diffusion extracellular to periplasm, no gene assigned.
- 2-deoxyadenosine [extracellular space] <=> 2-deoxyadenosine [periplasm]. 2-deoxyadenosine diffusion extracellular to periplasm, no gene assigned.
- 2-deoxyadenosine [periplasm] + H+ [periplasm] <=> 2-deoxyadenosine [cytosol] + H+ [cytosol]. deoxyadenosine transport in via proton symport reversible, periplasmatic, no gene assigned.
- Diclofenac Acyl Glucuronide [extracellular space] <=> Diclofenac Acyl Glucuronide [periplasm]. Diclofenac Acyl Glucuronide diffusion extracellular to periplasm, no gene assigned.
- Diclofenac [extracellular space] <=> Diclofenac [periplasm]. Diclofenac diffusion extracellular to periplasm, no gene assigned.
- Deoxycytidine [extracellular space] <=> Deoxycytidine [periplasm]. Deoxycytidine diffusion extracellular to periplasm, no gene assigned.
- Deoxycytidine [periplasm] + H+ [periplasm] <=> Deoxycytidine [cytosol] + H+ [cytosol]. deoxycytidine transport in via proton symport reversible, periplasmatic, no gene assigned.
- Di-N-Desethylamiodarone Glucuronide Conjugate (DDEA_Glc) [extracellular space] <=> Di-N-Desethylamiodarone Glucuronide Conjugate (DDEA_Glc) [periplasm]. Di-N-Desethylamiodarone Glucuronide Conjugate (DDEA_Glc)  diffusion extracellular to periplasm, no gene assigned.
- Di-N-Desethylamiodarone (DDEA) [extracellular space] <=> Di-N-Desethylamiodarone (DDEA) [periplasm]. Di-N-Desethylamiodarone (DDEA)  diffusion extracellular to periplasm, no gene assigned.
- Desmethylastemozole Glucuronide [extracellular space] <=> Desmethylastemozole Glucuronide [periplasm]. Desmethylastemozole Glucuronide diffusion extracellular to periplasm, no gene assigned.
- Desmethylastemizole [extracellular space] <=> Desmethylastemizole [periplasm]. Desmethylastemizole diffusion extracellular to periplasm, no gene assigned.
- Dextrin [extracellular space] <=> Dextrin [periplasm]. Dextrin diffusion extracellular to periplasm, no gene assigned.
- ATP [cytosol] + Dextrin [periplasm] + H2O [cytosol] => ADP [cytosol] + Dextrin [cytosol] + H+ [cytosol] + phosphate [cytosol]. Dextrin uptake via ABC transporter, periplasmatic, no gene assigned.
- Gemcitabine [extracellular space] <=> Gemcitabine [periplasm]. Gemcitabine diffusion extracellular to periplasm, no gene assigned.
- ATP [cytosol] + Gemcitabine [periplasm] + H2O [cytosol] => ADP [cytosol] + Gemcitabine [cytosol] + H+ [cytosol] + phosphate [cytosol]. Gemcitabine (2,2-difluorodeoxycytidine) Purine nucleoside ABC transporter, periplasmatic, no gene assigned.
- 2,2-Difluorodeoxyuridine [cytosol] => 2,2-Difluorodeoxyuridine [periplasm]. 2,2-Difluorodeoxyuridine export, periplasmatic, no gene assigned.
- 2,2-Difluorodeoxyuridine [extracellular space] <=> 2,2-Difluorodeoxyuridine [periplasm]. 2,2-Difluorodeoxyuridine diffusion extracellular to periplasm, no gene assigned.
- Deoxyguanosine [extracellular space] <=> Deoxyguanosine [periplasm]. Deoxyguanosine diffusion extracellular to periplasm, no gene assigned.
- Deoxyguanosine [periplasm] + H+ [periplasm] => Deoxyguanosine [cytosol] + H+ [cytosol]. deoxyguanosine transport in via proton symport, periplasmatic, no gene assigned.
- Digoxin 16-Glucuronide [extracellular space] <=> Digoxin 16-Glucuronide [periplasm]. Digoxin 16-Glucuronide diffusion extracellular to periplasm, no gene assigned.
- Digoxin [extracellular space] <=> Digoxin [periplasm]. Digoxin diffusion extracellular to periplasm, no gene assigned.
- Deoxyinosine [extracellular space] <=> Deoxyinosine [periplasm]. Deoxyinosine diffusion extracellular to periplasm, no gene assigned.
- Deoxyinosine [periplasm] + H+ [periplasm] => Deoxyinosine [cytosol] + H+ [cytosol]. deoxyinosine transport in via proton symport, periplasmatic, no gene assigned.
- Deleobuvir Glucuronide [extracellular space] <=> Deleobuvir Glucuronide [periplasm]. Deleobuvir Glucuronide diffusion extracellular to periplasm, no gene assigned.
- Deleobuvir [extracellular space] <=> Deleobuvir [periplasm]. Deleobuvir diffusion extracellular to periplasm, no gene assigned.
- 5-O-Desmethyl Donepezil [extracellular space] <=> 5-O-Desmethyl Donepezil [periplasm]. 5-O-Desmethyl Donepezil diffusion extracellular to periplasm, no gene assigned.
- 6-O-Desmethyldonepezil [extracellular space] <=> 6-O-Desmethyldonepezil [periplasm]. 6-O-Desmethyldonepezil diffusion extracellular to periplasm, no gene assigned.
- Donepezil Metabolite M11 [extracellular space] <=> Donepezil Metabolite M11 [periplasm]. Donepezil Metabolite M11 diffusion extracellular to periplasm, no gene assigned.
- Donepezil Metabolite M12 [extracellular space] <=> Donepezil Metabolite M12 [periplasm]. Donepezil Metabolite M12 diffusion extracellular to periplasm, no gene assigned.
- Donepezil Metabolite M13 [extracellular space] <=> Donepezil Metabolite M13 [periplasm]. Donepezil Metabolite M13 diffusion extracellular to periplasm, no gene assigned.
- Donepezil Metabolite M14 [extracellular space] <=> Donepezil Metabolite M14 [periplasm]. Donepezil Metabolite M14 diffusion extracellular to periplasm, no gene assigned.
- Donepezil Metabolite M9 [extracellular space] <=> Donepezil Metabolite M9 [periplasm]. Donepezil Metabolite M9 diffusion extracellular to periplasm, no gene assigned.
- Etravarine Dihydroxylated Glucuronide [extracellular space] <=> Etravarine Dihydroxylated Glucuronide [periplasm]. Etravarine Dihydroxylated Glucuronide diffusion extracellular to periplasm, no gene assigned.
- Etravarine Dihydroxylated (M4, M5, M6) [extracellular space] <=> Etravarine Dihydroxylated (M4, M5, M6) [periplasm]. Etravarine Dihydroxylated (M4, M5, M6) diffusion extracellular to periplasm, no gene assigned.
- Dihydroxyvoriconazole Glucuronide [extracellular space] <=> Dihydroxyvoriconazole Glucuronide [periplasm]. Dihydroxyvoriconazole Glucuronide diffusion extracellular to periplasm, no gene assigned.
- Dihydroxyvoriconazole [extracellular space] <=> Dihydroxyvoriconazole [periplasm]. Dihydroxyvoriconazole diffusion extracellular to periplasm, no gene assigned.
- disialyl-T antigen [extracellular space] <=> disialyl-T antigen [periplasm]. disialyl-T antigen diffusion extracellular to periplasm, no gene assigned.
- Deoxyuridine [extracellular space] <=> Deoxyuridine [periplasm]. Deoxyuridine diffusion extracellular to periplasm, no gene assigned.
- Deoxyuridine [periplasm] + H+ [periplasm] => Deoxyuridine [cytosol] + H+ [cytosol]. deoxyuridine transport in via proton symport, periplasmatic, no gene assigned.
- Dextrorphan O-Glucuronide [extracellular space] <=> Dextrorphan O-Glucuronide [periplasm]. Dextrorphan O-Glucuronide diffusion extracellular to periplasm, no gene assigned.
- Dextrorphan [extracellular space] <=> Dextrorphan [periplasm]. Dextrorphan diffusion extracellular to periplasm, no gene assigned.
- Efavirenz Glucuronide [extracellular space] <=> Efavirenz Glucuronide [periplasm]. Efavirenz Glucuronide diffusion extracellular to periplasm, no gene assigned.
- Efavirenz [extracellular space] <=> Efavirenz [periplasm]. Efavirenz diffusion extracellular to periplasm, no gene assigned.
- Eltrombopag Glucuronide (M2) [extracellular space] <=> Eltrombopag Glucuronide (M2) [periplasm]. Eltrombopag Glucuronide (M2) diffusion extracellular to periplasm, no gene assigned.
- Eltrombopag M3 (Glucuronide Conjugate) [extracellular space] <=> Eltrombopag M3 (Glucuronide Conjugate) [periplasm]. Eltrombopag M3 (Glucuronide Conjugate) diffusion extracellular to periplasm, no gene assigned.
- Eltrombopag M4 (Glucuronide Conjugate) [extracellular space] <=> Eltrombopag M4 (Glucuronide Conjugate) [periplasm]. Eltrombopag M4 (Glucuronide Conjugate) diffusion extracellular to periplasm, no gene assigned.
- Eltrombopag [extracellular space] <=> Eltrombopag [periplasm]. Eltrombopag diffusion extracellular to periplasm, no gene assigned.
- 17beta-estradiol 3-glucosiduronic acid [extracellular space] <=> 17beta-estradiol 3-glucosiduronic acid [periplasm]. 17beta-estradiol 3-glucosiduronic acid diffusion extracellular to periplasm, no gene assigned.
- Estradiol c [extracellular space] <=> Estradiol c [periplasm]. estradiol diffusion extracellular to periplasm, no gene assigned.
- 16-Glucuronide-estriol [extracellular space] <=> 16-Glucuronide-estriol [periplasm]. 16-Glucuronide-estriol diffusion extracellular to periplasm, no gene assigned.
- Estriol c [extracellular space] <=> Estriol c [periplasm]. estriol diffusion extracellular to periplasm, no gene assigned.
- estrone 3-glucosiduronic acid [extracellular space] <=> estrone 3-glucosiduronic acid [periplasm]. estrone 3-glucosiduronic acid diffusion extracellular to periplasm, no gene assigned.
- Estrone cytosol [extracellular space] <=> Estrone cytosol [periplasm]. estrone diffusion extracellular to periplasm, no gene assigned.
- Ezetimibe Glucuronide [extracellular space] <=> Ezetimibe Glucuronide [periplasm]. Ezetimibe Glucuronide diffusion extracellular to periplasm, no gene assigned.
- Ezetimibe [extracellular space] <=> Ezetimibe [periplasm]. Ezetimibe diffusion extracellular to periplasm, no gene assigned.
- F1alpha [extracellular space] <=> F1alpha [periplasm]. F1alpha diffusion extracellular to periplasm, no gene assigned.
- Fe2+ [extracellular space] <=> Fe2+ [periplasm]. Fe2+ diffusion extracellular to periplasm, no gene assigned.
- ATP [cytosol] + Fe2+ [periplasm] + H2O [cytosol] => ADP [cytosol] + Fe2+ [cytosol] + H+ [cytosol] + phosphate [cytosol]. iron (II) transport via ABC system, periplasmatic, no gene assigned.
- Fe3+ [extracellular space] <=> Fe3+ [periplasm]. Fe3+ diffusion extracellular to periplasm, no gene assigned.
- ATP [cytosol] + Fe3+ [periplasm] + H2O [cytosol] => ADP [cytosol] + Fe3+ [cytosol] + H+ [cytosol] + phosphate [cytosol]. iron (III) transport via ABC system, periplasmatic (EC 3.6.3.30), no gene assigned.
- Formate [extracellular space] <=> Formate [periplasm]. Formate diffusion extracellular to periplasm, no gene assigned.
- Formate [periplasm] <=> Formate [cytosol]. formate transport via diffusion, periplasmatic, no gene assigned.
- D-Fructose [extracellular space] <=> D-Fructose [periplasm]. D-Fructose diffusion extracellular to periplasm, no gene assigned.
- D-Fructose [periplasm] + H+ [periplasm] <=> D-Fructose [cytosol] + H+ [cytosol]. D-fructose transport in via proton symport reversible, periplasmatic, no gene assigned.
- L-fucose [extracellular space] <=> L-fucose [periplasm]. L-fucose diffusion extracellular to periplasm, no gene assigned.
- 2 L-fucose [periplasm] + H+ [periplasm] <=> 2 L-fucose [cytosol] + H+ [cytosol]. L-fucose transport via proton symport (2 per proton), periplasmatic, no gene assigned.
- Fumarate [extracellular space] <=> Fumarate [periplasm]. Fumarate diffusion extracellular to periplasm, no gene assigned.
- Fumarate [periplasm] + H+ [periplasm] => Fumarate [cytosol] + H+ [cytosol]. fumarate irreversible transport via symport, periplasmatic, no gene assigned.
- fluvstatin-glucuronide [extracellular space] <=> fluvstatin-glucuronide [periplasm]. fluvstatin-glucuronide diffusion extracellular to periplasm, no gene assigned.
- des-isopropyl-dihydro-fluvastatin-tetranor-glucuronide [extracellular space] <=> des-isopropyl-dihydro-fluvastatin-tetranor-glucuronide [periplasm]. des-isopropyl-dihydro-fluvastatin-tetranor-glucuronide diffusion extracellular to periplasm, no gene assigned.
- des-isopropyl-dihydro-fluvastatin-tetranor [extracellular space] <=> des-isopropyl-dihydro-fluvastatin-tetranor [periplasm]. des-isopropyl-dihydro-fluvastatin-tetranor diffusion extracellular to periplasm, no gene assigned.
- fluvastatin [extracellular space] <=> fluvastatin [periplasm]. fluvastatin diffusion extracellular to periplasm, no gene assigned.
- galactitol [extracellular space] <=> galactitol [periplasm]. galactitol diffusion extracellular to periplasm, no gene assigned.
- galactitol [periplasm] + Phosphoenolpyruvate [cytosol] => Galactitol 1-phosphate [cytosol] + Pyruvate [cytosol]. Galactitol transport via PEP:Pyr PTS, periplasmatic, no gene assigned.
- D-Galacturonate [cytosol] + H+ [cytosol] <=> D-Galacturonate [periplasm] + H+ [periplasm]. galacturonate transport in via proton symport, periplasmatic, no gene assigned.
- D-Galacturonate [extracellular space] <=> D-Galacturonate [periplasm]. D-Galacturonate diffusion extracellular to periplasm, no gene assigned.
- D-Galactose [extracellular space] <=> D-Galactose [periplasm]. D-Galactose diffusion extracellular to periplasm, no gene assigned.
- ATP [cytosol] + D-Galactose [periplasm] + H2O [cytosol] => ADP [cytosol] + D-Galactose [cytosol] + H+ [cytosol] + phosphate [cytosol]. D-galactose transport via ABC system, periplasmatic (EC 3.6.3.17), no gene assigned.
- D-Glucosamine [extracellular space] <=> D-Glucosamine [periplasm]. D-Glucosamine diffusion extracellular to periplasm, no gene assigned.
- D-Glucosamine [periplasm] + H+ [periplasm] <=> D-Glucosamine [cytosol] + H+ [cytosol]. glucosamine transport (proton symport), periplasmatic, no gene assigned.
- gamma-butyrobetaine [extracellular space] <=> gamma-butyrobetaine [periplasm]. gamma-butyrobetaine diffusion extracellular to periplasm, no gene assigned.
- ATP [cytosol] + gamma-butyrobetaine [periplasm] + H2O [cytosol] => ADP [cytosol] + gamma-butyrobetaine [cytosol] + H+ [cytosol] + phosphate [cytosol]. gbbtn[c] ABC transport, periplasmatic, no gene assigned.
- glucuronide-conjugate of 3-methoxy-acetaminophen [extracellular space] <=> glucuronide-conjugate of 3-methoxy-acetaminophen [periplasm]. glucuronide-conjugate of 3-methoxy-acetaminophen diffusion extracellular to periplasm, no gene assigned.
- D-glucuronate [extracellular space] <=> D-glucuronate [periplasm]. D-glucuronate diffusion extracellular to periplasm, no gene assigned.
- D-glucuronate [periplasm] + H+ [periplasm] <=> D-glucuronate [cytosol] + H+ [cytosol]. glucuronate transport in via proton symport, periplasmatic, no gene assigned.
- D-glucose [extracellular space] <=> D-glucose [periplasm]. D-glucose diffusion extracellular to periplasm, no gene assigned.
- ATP [cytosol] + D-glucose [periplasm] + H2O [cytosol] => ADP [cytosol] + D-glucose [cytosol] + H+ [cytosol] + phosphate [cytosol]. D-glucose transport via ABC system, periplasmatic (EC 3.6.3.17), no gene assigned.
- Galantamine Glucuronide [extracellular space] <=> Galantamine Glucuronide [periplasm]. Galantamine Glucuronide diffusion extracellular to periplasm, no gene assigned.
- Galantamine [extracellular space] <=> Galantamine [periplasm]. Galantamine diffusion extracellular to periplasm, no gene assigned.
- glycine betaine [extracellular space] <=> glycine betaine [periplasm]. glycine betaine diffusion extracellular to periplasm, no gene assigned.
- ATP [cytosol] + glycine betaine [periplasm] + H2O [cytosol] => ADP [cytosol] + glycine betaine [cytosol] + H+ [cytosol] + phosphate [cytosol]. Glycine betaine transport via ABC system, periplasmatic, no gene assigned.
- Gemfibrozil 1-O-Beta-Glucuronide [extracellular space] <=> Gemfibrozil 1-O-Beta-Glucuronide [periplasm]. Gemfibrozil 1-O-Beta-Glucuronide diffusion extracellular to periplasm, no gene assigned.
- M3 Glucuronide [extracellular space] <=> M3 Glucuronide [periplasm]. M3 Glucuronide diffusion extracellular to periplasm, no gene assigned.
- Gemfibrozil M3 (Benzoic Acid Metabolite) [extracellular space] <=> Gemfibrozil M3 (Benzoic Acid Metabolite) [periplasm]. Gemfibrozil M3 (Benzoic Acid Metabolite) diffusion extracellular to periplasm, no gene assigned.
- M2 Glucuronide [extracellular space] <=> M2 Glucuronide [periplasm]. M2 Glucuronide diffusion extracellular to periplasm, no gene assigned.
- Gemfibrozil M2 (Benzyl Alcohol Metabolite) [extracellular space] <=> Gemfibrozil M2 (Benzyl Alcohol Metabolite) [periplasm]. Gemfibrozil M2 (Benzyl Alcohol Metabolite) diffusion extracellular to periplasm, no gene assigned.
- M1 Glucuronide [extracellular space] <=> M1 Glucuronide [periplasm]. M1 Glucuronide diffusion extracellular to periplasm, no gene assigned.
- Gemfibrozil M1 (4-Ring Hydroxylated Metabolite) [extracellular space] <=> Gemfibrozil M1 (4-Ring Hydroxylated Metabolite) [periplasm]. Gemfibrozil M1 (4-Ring Hydroxylated Metabolite) diffusion extracellular to periplasm, no gene assigned.
- Gemfibrozil [extracellular space] <=> Gemfibrozil [periplasm]. Gemfibrozil diffusion extracellular to periplasm, no gene assigned.
- GlcNAc-alpha-1,4-Core 1 [extracellular space] <=> GlcNAc-alpha-1,4-Core 1 [periplasm]. GlcNAc-alpha-1,4-Core 1 diffusion extracellular to periplasm, no gene assigned.
- GlcNAc-alpha-1,4-Core 2 [extracellular space] <=> GlcNAc-alpha-1,4-Core 2 [periplasm]. GlcNAc-alpha-1,4-Core 2 diffusion extracellular to periplasm, no gene assigned.
- Guanosine [extracellular space] <=> Guanosine [periplasm]. Guanosine diffusion extracellular to periplasm, no gene assigned.
- Guanosine [periplasm] + H+ [periplasm] <=> Guanosine [cytosol] + H+ [cytosol]. Guanosine Transport in via Proton Symport Reversible, periplasmatic, no gene assigned.
- glucuronide-thiomethyl-acetaminophen conjugate [extracellular space] <=> glucuronide-thiomethyl-acetaminophen conjugate [periplasm]. glucuronide-thiomethyl-acetaminophen conjugate diffusion extracellular to periplasm, no gene assigned.
- H2O [extracellular space] <=> H2O [periplasm]. Water diffusion extracellular to periplasm, no gene assigned.
- H2O [periplasm] <=> H2O [cytosol]. H2O Transport via Diffusion, periplasmatic, no gene assigned.
- Hydrogen [cytosol] <=> Hydrogen [periplasm]. hydrogen transport, periplasmatic, no gene assigned.
- Hydrogen [extracellular space] <=> Hydrogen [periplasm]. Hydrogen diffusion extracellular to periplasm, no gene assigned.
- hyaluronan degradation product 1 [extracellular space] <=> hyaluronan degradation product 1 [periplasm]. hyaluronan degradation product 1 diffusion extracellular to periplasm, no gene assigned.
- hyaluronan biosynthesis, precursor 1 [extracellular space] <=> hyaluronan biosynthesis, precursor 1 [periplasm]. hyaluronan biosynthesis, precursor 1 diffusion extracellular to periplasm, no gene assigned.
- hyaluronan [extracellular space] <=> hyaluronan [periplasm]. hyaluronan diffusion extracellular to periplasm, no gene assigned.
- ATP [cytosol] + H2O [cytosol] + Hg2+ [cytosol] => ADP [cytosol] + H+ [cytosol] + Hg2+ [periplasm] + phosphate [cytosol]. Mercury (Hg+2) ABC transporter, periplasmatic, no gene assigned.
- Hg2+ [extracellular space] <=> Hg2+ [periplasm]. Hg2+ diffusion extracellular to periplasm, no gene assigned.
- Homogalacturonan, 100 galacturonate residues. Assumed to be methylated/ acetylated in every 5th residue. Citrus HG consists of 7... <Preview truncated at 128 characters> [extracellular space] <=> Homogalacturonan, 100 galacturonate residues. Assumed to be methylated/ acetylated in every 5th residue. Citrus HG consists of 7... <Preview truncated at 128 characters> [periplasm]. Homogalacturonan, 100 galacturonate residues. Assumed to be methylated/ acetylated in every 5th residue. Citrus HG consists of 7... <Preview truncated at 128 characters>, no gene assigned.
- Hesperetin 3,7-Diglucuronide [extracellular space] <=> Hesperetin 3,7-Diglucuronide [periplasm]. Hesperetin 3,7-Diglucuronide diffusion extracellular to periplasm, no gene assigned.
- Hesperetin 3-O-Glucuronide 7-Sulfate [extracellular space] <=> Hesperetin 3-O-Glucuronide 7-Sulfate [periplasm]. Hesperetin 3-O-Glucuronide 7-Sulfate diffusion extracellular to periplasm, no gene assigned.
- Hesperetin 3-O-Glucuronide (Aglycone Of Hesperidin) [extracellular space] <=> Hesperetin 3-O-Glucuronide (Aglycone Of Hesperidin) [periplasm]. Hesperetin 3-O-Glucuronide (Aglycone Of Hesperidin) diffusion extracellular to periplasm, no gene assigned.
- Hesperetin 3-O-Sulfate [extracellular space] <=> Hesperetin 3-O-Sulfate [periplasm]. Hesperetin 3-O-Sulfate diffusion extracellular to periplasm, no gene assigned.
- Hesperetin 7-O-Glucuronide 3-Sulfate [extracellular space] <=> Hesperetin 7-O-Glucuronide 3-Sulfate [periplasm]. Hesperetin 7-O-Glucuronide 3-Sulfate diffusion extracellular to periplasm, no gene assigned.
- Hesperetin 7-O-Glucuronide (Aglycone Of Hesperidin) [extracellular space] <=> Hesperetin 7-O-Glucuronide (Aglycone Of Hesperidin) [periplasm]. Hesperetin 7-O-Glucuronide (Aglycone Of Hesperidin) diffusion extracellular to periplasm, no gene assigned.
- Hesperetin 7-O-Sulfate [extracellular space] <=> Hesperetin 7-O-Sulfate [periplasm]. Hesperetin 7-O-Sulfate diffusion extracellular to periplasm, no gene assigned.
- Hesperetin [extracellular space] <=> Hesperetin [periplasm]. Hesperetin diffusion extracellular to periplasm, no gene assigned.
- H+ [extracellular space] <=> H+ [periplasm]. proton diffusion extracellular to periplasm, no gene assigned.
- ibuprofen acyl glucuronide [extracellular space] <=> ibuprofen acyl glucuronide [periplasm]. ibuprofen acyl glucuronide diffusion extracellular to periplasm, no gene assigned.
- ibuprofen-S [extracellular space] <=> ibuprofen-S [periplasm]. ibuprofen-S diffusion extracellular to periplasm, no gene assigned.
- L-iduronate [extracellular space] <=> L-iduronate [periplasm]. L-iduronate diffusion extracellular to periplasm, no gene assigned.
- Indomethacin Glucuronide [extracellular space] <=> Indomethacin Glucuronide [periplasm]. Indomethacin Glucuronide diffusion extracellular to periplasm, no gene assigned.
- Indomethacin [extracellular space] <=> Indomethacin [periplasm]. Indomethacin diffusion extracellular to periplasm, no gene assigned.
- Inosine [extracellular space] <=> Inosine [periplasm]. Inosine diffusion extracellular to periplasm, no gene assigned.
- H+ [periplasm] + Inosine [periplasm] <=> H+ [cytosol] + Inosine [cytosol]. Inosine Transport in via Proton Symport, Reversible, periplasmatic, no gene assigned.
- Chicory inulin [extracellular space] <=> Chicory inulin [periplasm]. Chicory inulin, 30 monosaccharide units (29 fru, 1 glc) on average diffusion extracellular to periplasm, no gene assigned.
- ATP [cytosol] + H2O [cytosol] + Chicory inulin [periplasm] => ADP [cytosol] + H+ [cytosol] + Chicory inulin [cytosol] + phosphate [cytosol]. Inulin import through ABC transport system, periplasmatic, no gene assigned.
- Indanyl Glucuronide M1 [extracellular space] <=> Indanyl Glucuronide M1 [periplasm]. Indanyl Glucuronide M1 diffusion extracellular to periplasm, no gene assigned.
- Indinavir [extracellular space] <=> Indinavir [periplasm]. Indinavir diffusion extracellular to periplasm, no gene assigned.
- Isobutyrate, 2-Methylpropanoate [extracellular space] <=> Isobutyrate, 2-Methylpropanoate [periplasm]. Isobutyrate, 2-Methylpropanoate diffusion extracellular to periplasm, no gene assigned.
- H+ [periplasm] + Isobutyrate, 2-Methylpropanoate [periplasm] <=> H+ [cytosol] + Isobutyrate, 2-Methylpropanoate [cytosol]. Isobutyrate transport via proton symport, periplasmatic, no gene assigned.
- Isocaproate [extracellular space] <=> Isocaproate [periplasm]. Isocaproate diffusion extracellular to periplasm, no gene assigned.
- H+ [periplasm] + Isocaproate [periplasm] <=> H+ [cytosol] + Isocaproate [cytosol]. Isocaproate transport via proton symport, periplasmatic, no gene assigned.
- Isosorbide 5-Mononitrate 2-Beta-D-Glucuronide [extracellular space] <=> Isosorbide 5-Mononitrate 2-Beta-D-Glucuronide [periplasm]. Isosorbide 5-Mononitrate 2-Beta-D-Glucuronide diffusion extracellular to periplasm, no gene assigned.
- Isosorbide 5-Mononitrate [extracellular space] <=> Isosorbide 5-Mononitrate [periplasm]. Isosorbide 5-Mononitrate  diffusion extracellular to periplasm, no gene assigned.
- Isovalerate, 3-Methylbutanoate [extracellular space] <=> Isovalerate, 3-Methylbutanoate [periplasm]. Isovalerate, 3-Methylbutanoate diffusion extracellular to periplasm, no gene assigned.
- H+ [periplasm] + Isovalerate, 3-Methylbutanoate [periplasm] <=> H+ [cytosol] + Isovalerate, 3-Methylbutanoate [cytosol]. Isovalerate transport via proton symport, periplasmatic, no gene assigned.
- Kestopentaose (4 fru, 1 glc inulin-type fructo-oligosaccharide) [extracellular space] <=> Kestopentaose (4 fru, 1 glc inulin-type fructo-oligosaccharide) [periplasm]. Kestopentaose (4 fru, 1 glc inulin-type fructo-oligosaccharide) diffusion extracellular to periplasm, no gene assigned.
- Kestotetraose (3 fru, 1 glc inulin-type fructo-oligosaccharide) [extracellular space] <=> Kestotetraose (3 fru, 1 glc inulin-type fructo-oligosaccharide) [periplasm]. Kestotetraose (3 fru, 1 glc inulin-type fructo-oligosaccharide) diffusion extracellular to periplasm, no gene assigned.
- Kestose (2 fru, 1 glc inulin-type fructo-oligosaccharide) [extracellular space] <=> Kestose (2 fru, 1 glc inulin-type fructo-oligosaccharide) [periplasm]. Kestose (2 fru, 1 glc inulin-type fructo-oligosaccharide) diffusion extracellular to periplasm, no gene assigned.
- Ketoprofen Glucuronide [extracellular space] <=> Ketoprofen Glucuronide [periplasm]. Ketoprofen Glucuronide diffusion extracellular to periplasm, no gene assigned.
- Ketoprofen (2-(3-Benzoylphenyl)Propionic Acid) [extracellular space] <=> Ketoprofen (2-(3-Benzoylphenyl)Propionic Acid) [periplasm]. Ketoprofen (2-(3-Benzoylphenyl)Propionic Acid) diffusion extracellular to periplasm, no gene assigned.
- potassium [extracellular space] <=> potassium [periplasm]. potassium diffusion extracellular to periplasm, no gene assigned.
- potassium [periplasm] <=> potassium [cytosol]. potassium transport via uniport reversible (facilitated diffusion), periplasmatic, no gene assigned.
- H+ [periplasm] + potassium [cytosol] => H+ [cytosol] + potassium [periplasm]. potassium proton antiporter irreversible, periplasmatic, no gene assigned.
- Lactulose [extracellular space] <=> Lactulose [periplasm]. Lactulose diffusion extracellular to periplasm, no gene assigned.
- D-lactate [extracellular space] <=> D-lactate [periplasm]. D-lactate diffusion extracellular to periplasm, no gene assigned.
- H+ [periplasm] + D-lactate [periplasm] <=> H+ [cytosol] + D-lactate [cytosol]. D-Lactate Transport via Proton Symport, periplasmatic, no gene assigned.
- L-lactate [extracellular space] <=> L-lactate [periplasm]. L-lactate diffusion extracellular to periplasm, no gene assigned.
- H+ [periplasm] + L-lactate [periplasm] <=> H+ [cytosol] + L-lactate [cytosol]. L-Lactate Reversible Transport via Proton Symport, periplasmatic, no gene assigned.
- Lactose [extracellular space] <=> Lactose [periplasm]. Lactose diffusion extracellular to periplasm, no gene assigned.
- ATP [cytosol] + H2O [cytosol] + Lactose [periplasm] => ADP [cytosol] + H+ [cytosol] + Lactose [cytosol] + phosphate [cytosol]. lactose transport via ABC system (import), periplasmatic, no gene assigned.
- L-leucine [extracellular space] <=> L-leucine [periplasm]. L-leucine diffusion extracellular to periplasm, no gene assigned.
- H+ [periplasm] + L-leucine [periplasm] <=> H+ [cytosol] + L-leucine [cytosol]. L-leucine reversible transport via proton symport, periplasmatic, no gene assigned.
- Losartan-E3174/ losartan-M6 [extracellular space] <=> Losartan-E3174/ losartan-M6 [periplasm]. Losartan-E3174/ losartan-M6 diffusion extracellular to periplasm, no gene assigned.
- Losartan-N1-glucuronide [extracellular space] <=> Losartan-N1-glucuronide [periplasm]. Losartan-N1-glucuronide diffusion extracellular to periplasm, no gene assigned.
- Losartan-M4 (glucuronide derivative) [extracellular space] <=> Losartan-M4 (glucuronide derivative) [periplasm]. Losartan-M4 (glucuronide derivative) diffusion extracellular to periplasm, no gene assigned.
- Losartan-N2-glucuronide / Losartan-M7 [extracellular space] <=> Losartan-N2-glucuronide / Losartan-M7 [periplasm]. Losartan-N2-glucuronide / Losartan-M7 diffusion extracellular to periplasm, no gene assigned.
- Losartan [extracellular space] <=> Losartan [periplasm]. Losartan diffusion extracellular to periplasm, no gene assigned.
- L-lysine [extracellular space] <=> L-lysine [periplasm]. L-lysine diffusion extracellular to periplasm, no gene assigned.
- H+ [periplasm] + L-lysine [cytosol] <=> H+ [cytosol] + L-lysine [periplasm]. L-lysine transport out via proton antiport reversible, periplasmatic, no gene assigned.
- Maltose [extracellular space] <=> Maltose [periplasm]. Maltose diffusion extracellular to periplasm, no gene assigned.
- ATP [cytosol] + H2O [cytosol] + Maltose [periplasm] => ADP [cytosol] + H+ [cytosol] + Maltose [cytosol] + phosphate [cytosol]. maltose transport via ABC system, periplasmatic (EC 3.6.3.19), no gene assigned.
- mannotriose (beta-1,4) [extracellular space] <=> mannotriose (beta-1,4) [periplasm]. mannotriose (beta-1,4) diffusion extracellular to periplasm, no gene assigned.
- ATP [cytosol] + H2O [cytosol] + mannotriose (beta-1,4) [periplasm] => ADP [cytosol] + H+ [cytosol] + mannotriose (beta-1,4) [cytosol] + phosphate [cytosol]. mannotriose transport via ABC transporter, periplasmatic, no gene assigned.
- D-Mannose [extracellular space] <=> D-Mannose [periplasm]. D-Mannose diffusion extracellular to periplasm, no gene assigned.
- ATP [cytosol] + H2O [cytosol] + D-Mannose [periplasm] => ADP [cytosol] + H+ [cytosol] + D-Mannose [cytosol] + phosphate [cytosol]. mannose transport via ABC transporter, periplasmatic, no gene assigned.
- Midazolam-Glucuronide [extracellular space] <=> Midazolam-Glucuronide [periplasm]. Midazolam-Glucuronide diffusion extracellular to periplasm, no gene assigned.
- Midazolam Glucuronide [extracellular space] <=> Midazolam Glucuronide [periplasm]. Midazolam Glucuronide diffusion extracellular to periplasm, no gene assigned.
- Midazolam [extracellular space] <=> Midazolam [periplasm]. Midazolam diffusion extracellular to periplasm, no gene assigned.
- Melibiose [extracellular space] <=> Melibiose [periplasm]. Melibiose diffusion extracellular to periplasm, no gene assigned.
- ATP [cytosol] + H2O [cytosol] + Melibiose [periplasm] => ADP [cytosol] + H+ [cytosol] + Melibiose [cytosol] + phosphate [cytosol]. melibiose transport via ABC system (import), periplasmatic, no gene assigned.
- methanol [extracellular space] <=> methanol [periplasm]. methanol diffusion extracellular to periplasm, no gene assigned.
- methanol [periplasm] <=> methanol [cytosol]. Methanol Diffusion, periplasmatic, no gene assigned.
- L-methionine [extracellular space] <=> L-methionine [periplasm]. L-methionine diffusion extracellular to periplasm, no gene assigned.
- H+ [periplasm] + L-methionine [periplasm] <=> H+ [cytosol] + L-methionine [cytosol]. L-methionine reversible transport via proton symport, periplasmatic, no gene assigned.
- magnesium [extracellular space] <=> magnesium [periplasm]. magnesium diffusion extracellular to periplasm, no gene assigned.
- ATP [cytosol] + H2O [cytosol] + magnesium [periplasm] => ADP [cytosol] + H+ [cytosol] + magnesium [cytosol] + phosphate [cytosol]. magnesium transport via ABC system, periplasmatic, no gene assigned.
- magnesium [cytosol] <=> magnesium [periplasm]. magnesium transport in/out via permease (no H+), periplasmatic, no gene assigned.
- Misonidazole Glucuronide [extracellular space] <=> Misonidazole Glucuronide [periplasm]. Misonidazole Glucuronide diffusion extracellular to periplasm, no gene assigned.
- Misonidazole [extracellular space] <=> Misonidazole [periplasm]. Misonidazole diffusion extracellular to periplasm, no gene assigned.
- Menaquinone 8 [cytosol] <=> Menaquinone 8 [periplasm]. Menaquinone Secretion/ Uptake (Menaquinone 8), periplasmatic, no gene assigned.
- Menaquinone 8 [extracellular space] <=> Menaquinone 8 [periplasm]. Menaquinone 8 diffusion extracellular to periplasm, no gene assigned.
- Mn2+ [extracellular space] <=> Mn2+ [periplasm]. Mn2+ diffusion extracellular to periplasm, no gene assigned.
- H+ [periplasm] + Mn2+ [periplasm] => H+ [cytosol] + Mn2+ [cytosol]. manganese transport in via proton symport, periplasmatic, no gene assigned.
- Morphine 3-Glucuronide [extracellular space] <=> Morphine 3-Glucuronide [periplasm]. Morphine 3-Glucuronide diffusion extracellular to periplasm, no gene assigned.
- Morphine 6-Glucuronide [extracellular space] <=> Morphine 6-Glucuronide [periplasm]. Morphine 6-Glucuronide diffusion extracellular to periplasm, no gene assigned.
- Morphine [extracellular space] <=> Morphine [periplasm]. Morphine diffusion extracellular to periplasm, no gene assigned.
- Metronidazole Beta-D-Glucuronide [extracellular space] <=> Metronidazole Beta-D-Glucuronide [periplasm]. Metronidazole Beta-D-Glucuronide diffusion extracellular to periplasm, no gene assigned.
- Metronidazole [extracellular space] <=> Metronidazole [periplasm]. Metronidazole diffusion extracellular to periplasm, no gene assigned.